Parabacteroides_sp__ASF519_SEED_model (gregmedlock/bagm), a genome-scale metabolic model of Parabacteroides sp. ASF519: subsystems with one or two reactions
The model file names no subsystems; reactions are grouped by the subsystem or pathway that their identifiers have in BiGG, VMH, KEGG or MetaCyc, so a group may be only a fragment of its pathway.

methylglyoxal degradation VI
1. Propane 1 2 diol NAD plus oxidoreductase (rxn02209_c0), EC 1.1.1.77
   NAD + (R)-1,2-Propanediol ⇌ NADH + H+ + D-Lactaldehyde  (cytosol_0)
   Genes: fig|1235803.3.peg.529

superpathway of purines degradation in plants
1. Guanosine aminohydrolase (rxn01547_c0), EC 3.5.4.15
   H2O + H+ + Guanosine ⇌ NH3 + Xanthosine  (cytosol_0)
   Genes: fig|1235803.3.peg.3549

superpathway of (Kdo)2-lipid A biosynthesis
1. D arabinose 5 phosphate aldose ketose isomerase (rxn01117_c0), EC 5.3.1.13
   D-Arabinose5-phosphate ⇌ D-Ribulose5-phosphate  (cytosol_0)
   Genes: fig|1235803.3.peg.1152

Ethylbenzene degradation
1. 2-Hydroxy-6-oxo-octa-2,4-dienoate acylhydrolase (rxn03667_c0), EC 3.7.1.-
   H2O + 2-Hydroxy-6-oxo-octa-2,4-dienoate ⇌ H+ + Propionate + Oxopent-4-enoate  (cytosol_0)
   Genes: fig|1235803.3.peg.5168

Biosynthesis of 12-, 14- and 16-membered macrolides
1. dTDP 3 dimethylamino 3 4 6 trideoxy alpha D glucopyranose 10 deoxymethynolide 3 dimethylamino 4 6 dideoxy alpha D glucosyltransferase (rxn04321_c0), EC 2.4.1.277
   dTDP-D-desosamine + 10-Deoxymethynolide ⇌ dTDP + YC-17  (cytosol_0)
   Genes: fig|1235803.3.peg.2491
2. dTDP 3 dimethylamino 3 4 6 trideoxy alpha D glucopyranose narbonolide 3 dimethylamino 4 6 dideoxy alpha D glucosyltransferase (rxn04322_c0), EC 2.4.1.277
   dTDP-D-desosamine + Narbonolide ⇌ dTDP + Narbomycin  (cytosol_0)
   Genes: fig|1235803.3.peg.2491

2-deoxy-D-glucose 6-phosphate degradation
1. 2-deoxy-D-gluconate 3-dehydrogenase (rxn02842_c0), EC 1.1.1.125
   NAD + 2-Deoxy-D-gluconate ⇌ NADH + H+ + 3-Dehydro-2-deoxy-D-gluconate  (cytosol_0)
   Genes: fig|1235803.3.peg.1151

pyruvate fermentation to opines
1. N D 1 carboxyethyl beta alanine NAD plus oxidoreductase beta alanine forming (rxn00655_c0), EC 1.5.1.26
   H2O + NAD + beta-Alanopine ⇌ NADH + Pyruvate + H+ + beta-Alanine  (cytosol_0)
   Genes: fig|1235803.3.peg.3058

Carbon fixation pathways in prokaryotes
1. 3S citryl CoA oxaloacetate lyase acetyl CoA forming (rxn00259_c0), EC 4.1.3.34
   (3S)-Citryl-CoA ⇌ Acetyl-CoA + Oxaloacetate + H+  (cytosol_0)
   Genes: fig|1235803.3.peg.4007
2. Succinate:(acceptor) oxidoreductase (rxn00288_c0), EC 1.3.99.1
   Fumarate + FADH2 → FAD + Succinate + H+  (cytosol_0)
   Genes: fig|1235803.3.peg.1785 and fig|1235803.3.peg.1786 and unknown gene

L-proline biosynthesis II (from arginine)
1. L-Citrulline N5-carbamoyldihydrolase (rxn00465_c0), EC 3.5.1.20
   H2O + 2 H+ + Citrulline ⇌ CO2 + NH3 + Ornithine  (cytosol_0)
   Genes: fig|1235803.3.peg.2363 or fig|1235803.3.peg.3247

citrate lyase activation
1. ATP 3 dephospho CoA 5 triphosphoribosyltransferase (rxn09320_c0), EC 2.4.2.52, 2.7.8.25
   ATP + Dephospho-CoA ⇌ Adenine + 2'-(5''-triphosphoribosyl)-3'-dephospho-CoA  (cytosol_0)
   Genes: fig|1235803.3.peg.59

Clavulanic acid biosynthesis
1. rxn03762 (rxn03762_c0), EC 2.5.1.66
   L-Arginine + Glyceraldehyde3-phosphate ⇌ Phosphate + H+ + L-N2-(2-Carboxyethyl)arginine  (cytosol_0)
   Genes: fig|1235803.3.peg.3727

Ether lipid metabolism
1. rxn07261 (rxn07261_c0), EC 2.7.8.1
   CMP + 2 H+ + Plasmenylethanolamine ⇌ CDPethanolamine + 1-Alkenyl-2-acylglycerol  (cytosol_0)
   Genes: fig|1235803.3.peg.1432
2. CDPethanolamine 1 alkyl 2 acylglycerol ethanolaminephosphotransferase (rxn07100_c0), EC 2.7.8.1
   CDPethanolamine + 1-Alkyl-2-acylglycerol ⇌ CMP + 2 H+ + 1-Alkyl-2-acylglycerophosphoethanolamine  (cytosol_0)
   Genes: fig|1235803.3.peg.1432

Cyanoamino acid metabolism
1. formamide hydro lyase cyanide forming (rxn01023_c0), EC 2.7.1.59, 4.2.1.66, 5.1.3.8
   Formamide ⇌ H2O + HCN  (cytosol_0)
   Genes: fig|1235803.3.peg.2250
2. (Z)-phenylacetaldehyde-oxime hydro-lyase (rxn07454_c0), EC 4.99.1.7
   (Z)-Phenylacetaldehyde oxime ⇌ H2O + Benzyl cyanide  (cytosol_0)
   Genes: fig|1235803.3.peg.1447

Lipoic acid metabolism
1. ATP:lipoate adenylyltransferase (rxn07584_c0), EC 2.7.7.63
   ATP + Lipoate ⇌ PPi + Lipoyl-AMP  (cytosol_0)
   Genes: fig|1235803.3.peg.4937

Tyrosine metabolism
1. S-Adenosyl-L-methionine:tyramine N-methyltransferase (rxn01717_c0), EC 2.1.1.27
   S-Adenosyl-L-methionine + Tyramine ⇌ S-Adenosyl-homocysteine + H+ + N-Methyltyramine  (cytosol_0)
   Genes: fig|1235803.3.peg.5167

succinoglycan biosynthesis
1. UDP galactose:undecaprenyl-phosphate galactose phosphotransferase (rxn01119_c0), EC 2.7.8.6
   UDP-galactose + Undecaprenylphosphate ⇌ UMP + alpha-D-Galactosyl-diphosphoundecaprenol  (cytosol_0)
   Genes: fig|1235803.3.peg.4395

Indole alkaloid biosynthesis
1. S Adenosyl L methionine 16 methoxy 2 3 dihydro 3 hydroxytabersonine N methyltransferase (rxn02819_c0), EC 2.1.1.99
   S-Adenosyl-L-methionine + 16-Methoxy-2,3-dihydro-3-hydroxytabersonine ⇌ S-Adenosyl-homocysteine + H+ + Deacetoxyvindoline  (cytosol_0)
   Genes: fig|1235803.3.peg.4312

DDT degradation
1. rxn06905 (rxn06905_c0), EC 3.7.1.-
   H2O + 6-Oxo-2-hydroxy-7-(4'-chlorophenyl)-3,8,8-trichloroocta-2E,4E,7E- trienoate ⇌ H+ + 2-(4'-Chlorophenyl)-3,3-dichloropropenoate + 2-Hydroxy-3-chloropenta-2,4-dienoate  (cytosol_0)
   Genes: fig|1235803.3.peg.5168

superpathway of chorismate metabolism
1. GTP 7,8-8,9-dihydrolase (rxn00299_c0), EC 3.5.4.16
   H2O + GTP → Formate + H+ + 7,8-Dihydroneopterin 3'-triphosphate  (cytosol_0)
   Genes: fig|1235803.3.peg.2385 or fig|1235803.3.peg.5367
2. 1,4-dihydroxy-2-naphthoate octaprenyltransferase (rxn08333_c0), EC 2.5.1.74
   1-4-Dihydroxy-2-naphthoate + Farnesylfarnesylgeraniol → PPi + 2-Demethylmenaquinol 8 + CO2  (cytosol_0)
   Genes: unknown gene

Phenylpropanoid biosynthesis
1. beta-D-Glucosyl-2-coumarinate glucohydrolase (rxn03402_c0), EC 3.2.1.21
   H2O + beta-D-Glucosyl-2-coumarinate ⇌ D-Glucose + 2-Coumarinate  (cytosol_0)
   Genes: fig|1235803.3.peg.447 or fig|1235803.3.peg.1327

Nitrogen metabolism
1. ammonia NAD plus oxidoreductase (rxn00109_c0), EC 1.7.1.10, 1.7.99.1
   H2O + NAD + NH3 ⇌ NADH + 2 H+ + Hydroxylamine  (cytosol_0)
   Genes: fig|1235803.3.peg.534
2. ammonia:ferricytochrome-c oxidoreductase (rxn03978_c0), EC 1.7.2.2
   2 H2O + NH3 + 6 Cytochrome c3+ ⇌ 8 H+ + Nitrite + 6 Cytochrome c2+  (cytosol_0)
   Genes: fig|1235803.3.peg.551 or fig|1235803.3.peg.155

Butanoate metabolism
1. Acetoin racemase (rxn02115_c0), EC 5.1.2.4
   ACTN ⇌ (S)-Acetoin  (cytosol_0)
   Genes: fig|1235803.3.peg.3942
2. Acetoacetate:CoA ligase (AMP-forming) (rxn00988_c0), EC 6.2.1.16
   ATP + CoA + Acetoacetate → PPi + AMP + H+ + Acetoacetyl-CoA  (cytosol_0)
   Genes: (fig|1235803.3.peg.890 or fig|1235803.3.peg.2236 or fig|1235803.3.peg.4358 or fig|1235803.3.peg.2218 or fig|1235803.3.peg.4585) and unknown gene

rubber biosynthesis
1. Farnesyl diphosphate Isopentenyl diphosphate farnesyl cistransferase (rxn03843_c0), EC 2.5.1.-
   Isopentenyldiphosphate + Farnesyldiphosphate → PPi + H+ + trans,trans,cis-Geranylgeranyl diphosphate  (cytosol_0)
   Genes: fig|1235803.3.peg.3009

sophoraflavanone G biosynthesis
1. dimethylallyl-diphosphate:leachianone-G 2''-dimethylallyltransferase (rxn14090_c0), EC 2.5.1.71
   DMAPP + Leachianone G ⇌ PPi + H+ + Sophoraflavanone G  (cytosol_0)
   Genes: fig|1235803.3.peg.796 or fig|1235803.3.peg.74
2. dimethylallyl-diphosphate:naringenin 8-dimethylallyltransferase (rxn14264_c0), EC 2.5.1.70
   DMAPP + Naringenin ⇌ PPi + H+ + Flavaprenin  (cytosol_0)
   Genes: fig|1235803.3.peg.3832

Glutathione metabolism
1. L cysteinylglycine dipeptidase (rxn00650_c0), EC 3.4.11.1, 3.4.11.2, 3.4.11.23
   H2O + Cys-Gly ⇌ Glycine + L-Cysteine  (cytosol_0)
   Genes: fig|1235803.3.peg.265 or fig|1235803.3.peg.1047 or fig|1235803.3.peg.4614
2. glutathione:NADP+ oxidoreductase (rxn00086_c0), EC 1.6.4.2, 1.8.1.7
   H+ + NADPH + Oxidized glutathione → 2 GSH + NADP  (cytosol_0)
   Genes: unknown gene

heterolactic fermentation
1. rxn11040 (rxn11040_c0), EC 1.1.1.343, 1.1.1.44
   NAD + 6-Phospho-D-gluconate ⇌ NADH + CO2 + D-Ribulose5-phosphate  (cytosol_0)
   Genes: fig|1235803.3.peg.4401

superpathway of phospholipid biosynthesis II (plants)
1. CTP:N-methylethanolamine-phosphate cytidylyltransferase (rxn02421_c0), EC 2.7.7.57
   CTP + N-Methylethanolamine phosphate ⇌ PPi + CDP-N-methylethanolamine  (cytosol_0)
   Genes: fig|1235803.3.peg.2371

ATP biosynthesis
1. F1 ATPase (rxn10042_c0), EC 3.6.3.14, 7.1.2.2
   ADP [cytosol_0] + Phosphate [cytosol_0] + 4 H+ [extracellular_0] ⇌ H2O [cytosol_0] + ATP [cytosol_0] + 3 H+ [cytosol_0]
   Genes: unknown gene and fig|1235803.3.peg.2428 and unknown genes and fig|1235803.3.peg.2429 and unknown genes and fig|1235803.3.peg.2436

Biotin metabolism
1. 6 Carboxyhexanoyl CoA L alanine C carboxyhexanoyltransferase decarboxylating (rxn02297_c0), EC 2.3.1.47
   L-Alanine + H+ + Pimeloyl-CoA → CoA + CO2 + 8-Amino-7-oxononanoate  (cytosol_0)
   Genes: fig|1235803.3.peg.3662
2. S-Adenosyl-L-methionine:8-amino-7-oxononanoate aminotransferase (rxn02312_c0), EC 2.6.1.62
   S-Adenosyl-L-methionine + 8-Amino-7-oxononanoate ⇌ 7-8-Diaminononanoate + S-Adenosyl-4-methylthio-2-oxobutanoate  (cytosol_0)
   Genes: fig|1235803.3.peg.3663

D-Alanine metabolism
1. alanine racemase (rxn00283_c0), EC 5.1.1.1
   L-Alanine ⇌ D-Alanine  (cytosol_0)
   Genes: fig|1235803.3.peg.1447
2. D-AlanineD-Alanine ligase (ADP-forming) (rxn00851_c0), EC 6.3.2.4
   ATP + 2 D-Alanine → Phosphate + Ala-Ala + H+ + ADP  (cytosol_0)
   Genes: unknown gene

Dioxin degradation
1. 2-Hydroxy-6-oxo-(2'-aminophenyl)-hexa-2,4-dienoate benzoylhydrolase (rxn03666_c0), EC 3.7.1.-, 3.7.1.13
   H2O + 2-Hydroxy-6-oxo-(2'-aminophenyl)-hexa-2,4-dienoate ⇌ H+ + Anthranilate + Oxopent-4-enoate  (cytosol_0)
   Genes: fig|1235803.3.peg.5168

Caprolactam degradation
1. Cyclohexylamine:oxygen oxidoreductase (deaminating) (rxn01600_c0), EC 1.4.3.12
   H2O + O2 + Cyclohexanamine ⇌ NH3 + H2O2 + Cyclohexanone  (cytosol_0)
   Genes: fig|1235803.3.peg.1894

superpathway of methylglyoxal degradation
1. D-lactate dehydrogenase (rxn08783_c0), EC 1.1.-.-, 1.1.2.4, 1.1.5.-
   D-Lactate + Ubiquinone-8 → Pyruvate + Ubiquinol-8  (cytosol_0)
   Genes: fig|1235803.3.peg.4704

aerobic respiration I (cytochrome c)
1. dihydronicotinamide adenine dinucleotide coenzyme Q reductase (rxn08975_c0), EC 1.6.5.2, 1.6.5.3, 1.6.5.9
   NADH + H+ + Ubiquinone-8 → NAD + Ubiquinol-8  (cytosol_0)
   Genes: fig|1235803.3.peg.887
2. fumarate reductase complex ie FRD involved in anaerobic respiration repressed in aerobic respiration (rxn09272_c0), EC 1.3.5.1, 1.3.99.1
   Succinate + Ubiquinone-8 ⇌ Fumarate + Ubiquinol-8  (cytosol_0)
   Genes: fig|1235803.3.peg.1786 or (fig|1235803.3.peg.1785 and fig|1235803.3.peg.1786)

lactose degradation II
1. 3-Ketolactose galactohydrolase (rxn03273_c0), EC 3.2.1.23
   H2O + 3-Ketolactose ⇌ beta-D-Glucose + 3-Keto-beta-D-galactose  (cytosol_0)
   Genes: fig|1235803.3.peg.5263 or fig|1235803.3.peg.2942 or fig|1235803.3.peg.1549 or fig|1235803.3.peg.3492 or fig|1235803.3.peg.2835 or fig|1235803.3.peg.2044 or fig|1235803.3.peg.5255 or fig|1235803.3.peg.3725 or fig|1235803.3.peg.3122 or fig|1235803.3.peg.3150 or fig|1235803.3.peg.2951 or fig|1235803.3.peg.3823 or fig|1235803.3.peg.572 or fig|1235803.3.peg.273 or fig|1235803.3.peg.162 or fig|1235803.3.peg.586 or fig|1235803.3.peg.5266 or fig|1235803.3.peg.5241 or fig|1235803.3.peg.2077 or fig|1235803.3.peg.3775 or fig|1235803.3.peg.623 or fig|1235803.3.peg.3233 or fig|1235803.3.peg.4188 or fig|1235803.3.peg.3626 or fig|1235803.3.peg.3529

acetoin degradation
1. acetyl CoA acetoin O acetyltransferase (rxn09953_c0), EC 2.3.1.190
   NAD + CoA + ACTN ⇌ NADH + Acetyl-CoA + H+ + Acetaldehyde  (cytosol_0)
   Genes: fig|1235803.3.peg.4936 and fig|1235803.3.peg.4941 and fig|1235803.3.peg.4941 and fig|1235803.3.peg.4938

Carotenoid biosynthesis
1. violaxanthin-neoxanthin isomerase (epoxide-opening) (rxn04757_c0), EC 5.3.99.9
   Violaxanthin ⇌ Neoxanthin  (cytosol_0)
   Genes: fig|1235803.3.peg.47
2. violaxanthin neoxanthin isomerase epoxide opening (rxn04760_c0), EC 5.3.99.9
   9'-cis-Neoxanthin ⇌ 9-cis-Violaxanthin  (cytosol_0)
   Genes: fig|1235803.3.peg.47

Glycerolipid metabolism
1. ATP:glycerol 3-phosphotransferase (rxn00615_c0), EC 2.7.1.30
   ATP + Glycerol ⇌ ADP + H+ + Glycerol-3-phosphate  (cytosol_0)
   Genes: fig|1235803.3.peg.5398
2. ATP:glycerone phosphotransferase (rxn00744_c0), EC 2.7.1.29
   ATP + Glycerone ⇌ ADP + H+ + Glycerone-phosphate  (cytosol_0)
   Genes: fig|1235803.3.peg.4283 or fig|1235803.3.peg.4282

Zeatin biosynthesis
1. 2-Isopentenyl-diphosphate:ATP delta2-isopentenyltransferase (rxn07841_c0), EC 2.5.1.-, 2.5.1.112
   ATP + DMAPP ⇌ PPi + H+ + Isopentenyl-ATP  (cytosol_0)
   Genes: fig|1235803.3.peg.1504
2. 2-Isopentenyl-diphosphate:ADP delta2-isopentenyltransferase (rxn07842_c0), EC 2.5.1.-, 2.5.1.112
   ADP + DMAPP ⇌ PPi + H+ + Isopentenyl-ADP  (cytosol_0)
   Genes: fig|1235803.3.peg.1504

long-chain fatty acid activation
1. acyl coenzyme A ligase (rxn09449_c0), EC 6.2.1.3
   ATP + CoA + ocdca → PPi + AMP + H+ + strcoa  (cytosol_0)
   Genes: fig|1235803.3.peg.2236 or fig|1235803.3.peg.890 or fig|1235803.3.peg.2218 or fig|1235803.3.peg.4358 or fig|1235803.3.peg.4585
2. acyl coenzyme A ligase (rxn05736_c0), EC 6.2.1.3
   ATP + CoA + Myristic acid → PPi + AMP + H+ + Myristoyl-CoA  (cytosol_0)
   Genes: fig|1235803.3.peg.4585 or fig|1235803.3.peg.2218 or fig|1235803.3.peg.4358 or fig|1235803.3.peg.2236 or fig|1235803.3.peg.890

L-lysine biosynthesis V
1. rxn04658 (rxn04658_c0), EC 1.2.1.-
   NADPH + H+ + N2-Acetyl-L-aminoadipyl-delta-phosphate → NADP + Phosphate + N2-Acetyl-L-aminoadipate semialdehyde  (cytosol_0)
   Genes: fig|1235803.3.peg.1535

Sesquiterpenoid and triterpenoid biosynthesis
1. 2E 6E farnesyl diphosphate lyase 3E 6E alpha farnesene forming (rxn14294_c0), EC 4.2.3.46
   Farnesyldiphosphate ⇌ PPi + H+ + alpha-Farnesene  (cytosol_0)
   Genes: fig|1235803.3.peg.3277

superpathway of cytosolic glycolysis (plants), pyruvate dehydrogenase and TCA cycle
1. 2 Oxoglutarate dehydrogenase complex (rxn08094_c0), EC 1.2.1.M9, 1.2.4.2, 1.8.1.4
   NAD + CoA + 2-Oxoglutarate ⇌ NADH + CO2 + Succinyl-CoA  (cytosol_0)
   Genes: fig|1235803.3.peg.5178

Drug metabolism - other enzymes
1. 5 fluorouridine monophosphate diphosphate phospho alpha D ribosyl transferase (rxn11759_c0), EC 2.4.2.10
   PRPP + 5-FU ⇌ PPi + 5-Fluorouridine monophosphate  (cytosol_0)
   Genes: fig|1235803.3.peg.4042 or fig|1235803.3.peg.101
2. 5'-deoxy-5-fluorocytidine aminohydrolase (rxn11749_c0), EC 3.5.4.5
   H2O + H+ + 5'-Deoxy-5-fluorocytidine ⇌ NH3 + Doxifluridine  (cytosol_0)
   Genes: fig|1235803.3.peg.861

sedoheptulose bisphosphate bypass
1. ATP:Sedoheptulose 7-phosphate 1-phosphotransferase (rxn01343_c0), EC 2.7.1.11
   ATP + Sedoheptulose7-phosphate ⇌ ADP + H+ + Sedoheptulose 1,7-bisphosphate  (cytosol_0)
   Genes: fig|1235803.3.peg.3053 or fig|1235803.3.peg.2151

Glycosphingolipid biosynthesis - ganglio series
1. D Galactosyl N acetyl D galactosaminyl N acetylneuraminyl D galactosyl D glucosylceramide galactohydrolase (rxn11612_c0), EC 3.2.1.23
   H2O + GM1 ⇌ Galactose + GM2  (cytosol_0)
   Genes: fig|1235803.3.peg.2077 or fig|1235803.3.peg.3775 or fig|1235803.3.peg.623 or fig|1235803.3.peg.3233 or fig|1235803.3.peg.3529 or fig|1235803.3.peg.4188 or fig|1235803.3.peg.3626 or fig|1235803.3.peg.273 or fig|1235803.3.peg.162 or fig|1235803.3.peg.3823 or fig|1235803.3.peg.572 or fig|1235803.3.peg.5266 or fig|1235803.3.peg.5241 or fig|1235803.3.peg.586 or fig|1235803.3.peg.3122 or fig|1235803.3.peg.3150 or fig|1235803.3.peg.3725 or fig|1235803.3.peg.2951 or fig|1235803.3.peg.2942 or fig|1235803.3.peg.5263 or fig|1235803.3.peg.2835 or fig|1235803.3.peg.5255 or fig|1235803.3.peg.2044 or fig|1235803.3.peg.1549 or fig|1235803.3.peg.3492

L-cysteine degradation III
1. 3-mercaptopyruvate:cyanide sulfurtransferase (rxn02230_c0), EC 2.8.1.2
   HCN + Mercaptopyruvate ⇌ Pyruvate + H+ + Thiocyanate  (cytosol_0)
   Genes: fig|1235803.3.peg.3664

pentose phosphate pathway (oxidative branch) I
1. D glucose 6 phosphate NADP plus 1 oxidoreductase (rxn00604_c0), EC 1.1.1.363, 1.1.1.49
   NADP + D-glucose-6-phosphate ⇌ NADPH + H+ + 6-phospho-D-glucono-1-5-lactone  (cytosol_0)
   Genes: fig|1235803.3.peg.4402

Monoterpenoid biosynthesis
1. geranyl-diphosphate diphosphate-lyase [(3R)-linalool-forming] (rxn07448_c0), EC 4.2.3.26
   H2O + Geranyldiphosphate ⇌ PPi + H+ + Linalool  (cytosol_0)
   Genes: fig|1235803.3.peg.3398

2'-deoxymugineic acid phytosiderophore biosynthesis
1. S adenosyl L methionine S adenosyl L methionine 3 amino 3 carboxypropyltransferase (rxn00055_c0), EC 2.5.1.43
   3 S-Adenosyl-L-methionine ⇌ 4 H+ + 3 5-Methylthioadenosine + Nicotianamine  (cytosol_0)
   Genes: fig|1235803.3.peg.4134

Lipid A-core biosynthesis (E. coli K-12)
1. heptosyltransferase I (LPS core synthesis) (rxn08710_c0), EC 2.4.-.-
   3 H+ + kdo2-lipid a + ADP-L-glycero-D-manno-heptose → ADP + heptosyl-kdo2-lipidA  (cytosol_0)
   Genes: unknown gene
2. heptosyltransferase II (LPS core synthesis) (rxn08711_c0), EC 2.-.-.-
   ADP-L-glycero-D-manno-heptose + heptosyl-kdo2-lipidA → heptosyl-heptosyl-kdo2-lipidA + ADP  (cytosol_0)
   Genes: unknown gene

L-isoleucine degradation I
1. S 3 methyl 2 oxopentanoate NAD plus 2 oxidoreductase CoA methylbutanoylating (rxn02269_c0), EC 1.2.1.-, 1.2.1.25
   3MOP + NAD + CoA → 2-Methylbutyryl-CoA + CO2 + NADH  (cytosol_0)
   Genes: unknown gene

L-leucine degradation I
1. 4 methyl 2 oxopentanoate NAD plus oxidoreductase CoA mehtylpropanoylating (rxn01207_c0), EC 1.2.1.25
   4MOP + NAD + CoA → CO2 + Isovaleryl-CoA + NADH  (cytosol_0)
   Genes: unknown gene